candida_albicans (mohammadmirhakkak/Candida-albicans-microbiome-interaction): Steroid degradation
Organism: Candida albicans
4 reactions.
The model file names no subsystems; reactions are grouped by the subsystem or pathway that their identifiers have in BiGG, VMH, KEGG or MetaCyc, so a group may be only a fragment of its pathway.

1. R09885
   9alpha-Hydroxyandrosta-1,4-diene-3,17-dione <-> 3-Hydroxy-9,10-secoandrosta-1,3,5(10)-triene-9,17-dione  (cytosol)

2. 5-androstene-3,17-dione delta5-delta4-isomerase
   5-Androstene-3,17-dione <-> androst-4-ene-3,17-dione  (cytosol)

3. cholesterol:NAD+ 3-oxidoreductase;; cholest-4-en-3-one delta5-delat4-isomerase
   NAD(+) + cholesterol <-> NADH + cholest-4-en-3-one  (cytosol)

4. 4,5-9,10-diseco-3-hydroxy-5,9,17-trioxoandrosta-1(10),2-diene-4-oate hydrolase
   H2O + (1E,2Z)-3-hydroxy-5,9,17-trioxo-4,5:9,10-disecoandrosta-1(10),2-dien-4-oate <-> 3-[(3aS,4S,7aS)-7a-Methyl-1,5-dioxo-octahydro-1H-inden-4-yl]propanoate + (2Z,4Z)-2-Hydroxyhexa-2,4-dienoate  (cytosol)